One subsystem of 1496.3072.PATRIC.KEGGprot.bhi (csbl/cdifficile_diet_interactions), a genome-scale metabolic model of an organism or community that the file does not name: 3 reactions and 2 genes.
The model file names no subsystems; reactions are grouped by the subsystem or pathway that their identifiers have in BiGG, VMH, KEGG or MetaCyc, so a group may be only a fragment of its pathway.
The model names genes by KEGG entries, such as pfu:PF0075. These are probably homologs, not this organism's own genes.

- 2-Phenyl-1,3-propanediol monocarbamate + NAD <-> 3-Carbamoyl-2-phenylpropionaldehyde + NADH + H+ in the cytosol. 2-phenyl-1,3-propanediol monocarbamate:NAD+ oxidoreductase (EC 1.1.1.1), encoded by pfu:PF0075 or toc:Toce_0214.
- 4-Hydroxy-5-phenyltetrahydro-1,3-oxazin-2-one + NAD -> 5-Phenyl-1,3-oxazinane-2,4-dione + NADH + H+ in the cytosol. 4-hydroxy-5-phenyltetrahydro-1,3-oxazin-2-one:NAD+ oxidoreductase (EC 1.1.1.1), encoded by pfu:PF0075 or toc:Toce_0214.
- Aldophosphamide + NADH + H+ <-> Alcophosphamide + NAD in the cytosol. alcophosphamide:NAD+ oxidoreductase (EC 1.1.1.1), encoded by pfu:PF0075 or toc:Toce_0214.

Subsystem: Drug metabolism - cytochrome P450